Novobiocin biosynthesis - Corynebacterium pseudotuberculosis I19
KEGG pathway cpx00401
Organism: Corynebacterium pseudotuberculosis I19 (Prokaryotes > Bacteria > Actinomycetota > Corynebacterium)
The steps and any description are KEGG's general ones. This genome's genes are matched to them by orthology.
Class: Metabolism > Biosynthesis of other secondary metabolites

[Reactions]
- L-Tyrosine <=> 3-(4-Hydroxyphenyl)pyruvate. L-Tyrosine + 2-Oxoglutarate <=> 3-(4-Hydroxyphenyl)pyruvate + L-Glutamate (R00734, EC 2.6.1.9). Catalysed by histidinol-phosphate aminotransferase: hisC (CPI19_00615), CPI19_04005, CPI19_04650.
- Prephenate => 3-(4-Hydroxyphenyl)pyruvate. Prephenate + NAD+ <=> 3-(4-Hydroxyphenyl)pyruvate + CO2 + NADH + H+ (R01728, EC 1.3.1.12). Catalysed by prephenate dehydrogenase: CPI19_00685.
